AGORA 1.03 Clostridium cadaveris AGR2141: Pentose phosphate pathway
Organism: Clostridium cadaveris AGR2141
16 reactions and 26 genes.

reaction | equation | compartment | EC | gene rule | PMID
5-dehydro-D-gluconate reductase | 5-Dehydro-D-gluconate + H+ + NADPH <-> D-gluconate + NADP+ | cytosol | 1.1.1, 1.1.1.69 | g.208696.CDS.2157 | -
Deoxyribokinase | ATP + 2-deoxy-D-ribose -> 2-deoxy-D-ribose 5-phosphate(2-) + ADP + H+ | cytosol | 2.7.1.15 | g.208696.CDS.2218 | -
2-Deoxy-D-ribose-5-phosphate acetaldehyde-lyase | 2-deoxy-D-ribose 5-phosphate(2-) <-> acetaldehyde + Glyceraldehyde 3-phosphate | cytosol | - | g.208696.CDS.702 | -
2-dehydro-3-deoxy-D-gluconate-6-phosphate | 2-Dehydro-3-deoxy-D-gluconate 6-phosphate <-> Glyceraldehyde 3-phosphate + pyruvate | cytosol | - | g.208696.CDS.2830 and g.208696.CDS.2830 | -
Transaldolase | Glyceraldehyde 3-phosphate + Sedoheptulose 7-phosphate <-> D-Erythrose 4-phosphate + D-Fructose 6-phosphate | cytosol | 2.2.1.2 | g.208696.CDS.3021 or g.208696.CDS.2737 or g.208696.CDS.569 | -
Sedoheptulose 1,7-bisphosphate D-glyceraldehyde-3-phosphate-lyase | Sedoheptulose 1,7-bisphosphate <-> Dihydroxyacetone phosphate + D-Erythrose 4-phosphate | cytosol | 4.1.2, 4.1.2.13 | g.208696.CDS.639 | -
Transketolase | D-Erythrose 4-phosphate + D-xylulose 5-phosphate(2-) <-> D-Fructose 6-phosphate + Glyceraldehyde 3-phosphate | cytosol | 2.2.1.1 | (g.208696.CDS.3246 or g.208696.CDS.519 or g.208696.CDS.47) or (g.208696.CDS.634 or g.208696.CDS.404 or g.208696.CDS.3319) | -
Transketolase | alpha-D-Ribose 5-phosphate + D-xylulose 5-phosphate(2-) <-> Glyceraldehyde 3-phosphate + Sedoheptulose 7-phosphate | cytosol | 2.2.1.1 | (g.208696.CDS.3246 or g.208696.CDS.47 or g.208696.CDS.519) or (g.208696.CDS.634 or g.208696.CDS.404 or g.208696.CDS.3319) | -
ATPSedoheptulose 7-phosphate 1-phosphotransferase | ATP + Sedoheptulose 7-phosphate -> ADP + H+ + Sedoheptulose 1,7-bisphosphate | cytosol | 2.7.1, 2.7.1.11 | (g.208696.CDS.5 or g.208696.CDS.1355 or g.208696.CDS.547) or g.208696.CDS.139 | -
2-Deoxy-D-Ribose 1-Phosphate 1, 5-Phosphomutase Ec:5.4.2.7 | 2-Deoxy-D-ribose 1-phosphate <-> 2-deoxy-D-ribose 5-phosphate(2-) | cytosol | - | g.208696.CDS.601 or g.208696.CDS.3174 | -
Phosphopentomutase | alpha-D-Ribose 1-phosphate <-> alpha-D-Ribose 5-phosphate | cytosol | 5.4.2, 5.4.2.2, 5.4.2.7 | g.208696.CDS.601 or g.208696.CDS.3174 | -
Phosphoribosylpyrophosphate Synthetase | ATP + alpha-D-Ribose 5-phosphate <-> AMP + H+ + 5-Phospho-alpha-D-ribose 1-diphosphate | cytosol | 2.7.6.1 | g.208696.CDS.705 or g.208696.CDS.1088 | -
Ribose-5-Phosphate Isomerase | alpha-D-Ribose 5-phosphate <-> D-ribulose 5-phosphate(2-) | cytosol | 5.3.1.6 | g.208696.CDS.1396 | -
Ribulose 5-Phosphate 3-Epimerase | D-ribulose 5-phosphate(2-) <-> D-xylulose 5-phosphate(2-) | cytosol | 5.1.3.1 | g.208696.CDS.474 or g.208696.CDS.1435 | -
Ribokinase | ATP + D-ribose -> ADP + H+ + alpha-D-Ribose 5-phosphate | cytosol | 2.7.1.15 | g.208696.CDS.2218 | -
D-Ribulokinase | ATP + D-ribulose -> ADP + H+ + D-ribulose 5-phosphate(2-) | cytosol | - | g.208696.CDS.2634 | -

Genes: g.208696.CDS.2157, g.208696.CDS.2218, g.208696.CDS.702, g.208696.CDS.2830, g.208696.CDS.639, g.208696.CDS.5, g.208696.CDS.1355, g.208696.CDS.547, g.208696.CDS.139, g.208696.CDS.601, g.208696.CDS.3174, g.208696.CDS.705, g.208696.CDS.1088, g.208696.CDS.2634, g.208696.CDS.474, g.208696.CDS.1435, g.208696.CDS.1396, g.208696.CDS.3021, g.208696.CDS.2737, g.208696.CDS.569, g.208696.CDS.3246, g.208696.CDS.47, g.208696.CDS.519, g.208696.CDS.634, g.208696.CDS.404, g.208696.CDS.3319